De Novo Triacylglycerol Biosynthesis TG(14:0/18:3(6Z,9Z,12Z)/20:3(5Z,8Z,11Z)) (SMP0016638, PW017513)

Organism: Homo sapiens
Category: Metabolic

Description
A triglyceride (TG, triacylglycerol, TAG, or triacylglyceride) is an ester derived from glycerol and three fatty acids. Triglycerides are the main constituents of body fat in humans and other animals, as well as vegetable fat. They are also present in the blood to enable the bidirectional transference of adipose fat and blood glucose from the liver, and are a major component of human skin oils. (Wikipedia) De novo biosynthesis of triglycerides is also known as the phosphatidic acid pathway, and it is mainly associated with the liver and adipose tissue. All membrane-localized enzymes are coloured dark green in the image. First, dihydroxyacetone phosphate (or glycerone phosphate) from glycolysis is used by the cytosolic enzyme glycerol-3-phosphate dehydrogenase [NAD(+)] to synthesize sn-glycerol 3-phosphate. Second, the mitochondrial outer membrane enzyme glycerol-3-phosphate acyltransferase esterifies an acyl-group to the sn-1 position of sn-glycerol 3-phosphate to form 1-acyl-sn-glycerol 3-phosphate (lysophosphatidic acid or LPA). The next three steps are localized to the endoplasmic reticulum membrane. The enzyme 1-acyl-sn-glycerol-3-phosphate acyltransferase converts LPA into phosphatidic acid (1,2-diacyl-sn-glycerol 3-phosphate) by esterifying an acyl-group to the sn-2 position of the glycerol backbone. Next, magnesium-dependent phosphatidate phosphatase catalyzes the conversion of phosphatidic acid into diacylglycerol. Last, the enzyme diacylglycerol O-acyltransferase synthesizes triacylglycerol from diacylglycerol and a fatty acyl-CoA.

Reactions and transport
1. NADH + Dihydroxyacetone phosphate + Hydrogen Ion => NAD + Glycerol 3-phosphate; enzyme: Glycerol-3-phosphate dehydrogenase [NAD(+)], cytoplasmic (GPD1)
2. Tetradecanoyl-CoA + Glycerol 3-phosphate => Coenzyme A + LPA(14:0/0:0); enzyme: Glycerol-3-phosphate acyltransferase 1, mitochondrial (GPAM)
3. LPA(14:0/0:0) + gamma-Linolenoyl-CoA => Coenzyme A + PA(14:0/18:3(6Z,9Z,12Z)); enzyme: 1-acyl-sn-glycerol-3-phosphate acyltransferase alpha (AGPAT1)
4. Water + PA(14:0/18:3(6Z,9Z,12Z)) => DG(14:0/18:3(6Z,9Z,12Z)/0:0) + Phosphate; enzyme: Phosphatidate phosphatase LPIN1 (LPIN1)
5. DG(14:0/18:3(6Z,9Z,12Z)/0:0) + Meadoyl-CoA => Coenzyme A + TG(14:0/18:3(6Z,9Z,12Z)/20:3(5Z,8Z,11Z)); enzyme: Diacylglycerol O-acyltransferase 1 (DGAT1)

Linked pathways
Glycolysis via Dihydroxyacetone phosphate

Proteins
Glycerol-3-phosphate acyltransferase 1, mitochondrial (GPAM, Q9HCL2); Glycerol-3-phosphate dehydrogenase [NAD(+)], cytoplasmic (GPD1, P21695); 1-acyl-sn-glycerol-3-phosphate acyltransferase alpha (AGPAT1, Q99943); Diacylglycerol O-acyltransferase 1 (DGAT1, O75907); Phosphatidate phosphatase LPIN1 (LPIN1, Q14693)

Metabolites
Coenzyme A; DG(14:0/18:3(6Z,9Z,12Z)/0:0); Dihydroxyacetone phosphate; Glycerol 3-phosphate; Hydrogen Ion; LPA(14:0/0:0); Meadoyl-CoA; NAD; NADH; PA(14:0/18:3(6Z,9Z,12Z)); Phosphate; TG(14:0/18:3(6Z,9Z,12Z)/20:3(5Z,8Z,11Z)); Tetradecanoyl-CoA; Water; gamma-Linolenoyl-CoA

References
PMID 18238778, PMID 21873652, PMID 16214399, PMID 8944226, PMID 24549054, PMID 7772607, PMID 14702039, PMID 17974005